Cytosolic phospholipase A2 (gene PLA2G4A, UniProt P47712, HMDBP00060, locus 1q25); also called Lysophospholipase, Phosphatidylcholine 2-acylhydrolase, Phospholipase A2, Phospholipase A2 group IVA, cPLA2 (part 5 of 11)

Organism: Homo sapiens

Associated metabolites
PC(18:2(10E,12Z)+=O(9)/24:1(15Z)); PC(18:2(10E,12Z)+=O(9)/2:0); PC(18:2(10E,12Z)+=O(9)/DiMe(11,3)); PC(18:2(10E,12Z)+=O(9)/DiMe(11,5)); PC(18:2(10E,12Z)+=O(9)/DiMe(13,5)); PC(18:2(10E,12Z)+=O(9)/DiMe(9,3)); PC(18:2(10E,12Z)+=O(9)/DiMe(9,5)); PC(18:2(10E,12Z)+=O(9)/P-16:0); PC(18:2(10E,12Z)+=O(9)/P-18:0); PC(18:2(10E,12Z)+=O(9)/P-18:1(11Z)); PC(18:2(10E,12Z)+=O(9)/P-18:1(9Z)); PC(18:2(9Z,11E)+=O(13)/14:0); PC(18:2(9Z,11E)+=O(13)/14:1(9Z)); PC(18:2(9Z,11E)+=O(13)/15:0); PC(18:2(9Z,11E)+=O(13)/16:0); PC(18:2(9Z,11E)+=O(13)/16:1(9Z)); PC(18:2(9Z,11E)+=O(13)/17:0); PC(18:2(9Z,11E)+=O(13)/18:0); PC(18:2(9Z,11E)+=O(13)/18:1(11Z)); PC(18:2(9Z,11E)+=O(13)/18:1(9Z)); PC(18:2(9Z,11E)+=O(13)/18:2(9Z,12Z)); PC(18:2(9Z,11E)+=O(13)/18:3(6Z,9Z,12Z)); PC(18:2(9Z,11E)+=O(13)/18:3(9Z,12Z,15Z)); PC(18:2(9Z,11E)+=O(13)/18:4(6Z,9Z,12Z,15Z)); PC(18:2(9Z,11E)+=O(13)/20:0); PC(18:2(9Z,11E)+=O(13)/20:1(11Z)); PC(18:2(9Z,11E)+=O(13)/20:2(11Z,14Z)); PC(18:2(9Z,11E)+=O(13)/20:3(5Z,8Z,11Z)); PC(18:2(9Z,11E)+=O(13)/20:3(8Z,11Z,14Z)); PC(18:2(9Z,11E)+=O(13)/20:4(5Z,8Z,11Z,14Z)); PC(18:2(9Z,11E)+=O(13)/20:4(8Z,11Z,14Z,17Z)); PC(18:2(9Z,11E)+=O(13)/20:5(5Z,8Z,11Z,14Z,17Z)); PC(18:2(9Z,11E)+=O(13)/22:0); PC(18:2(9Z,11E)+=O(13)/22:1(13Z)); PC(18:2(9Z,11E)+=O(13)/22:2(13Z,16Z)); PC(18:2(9Z,11E)+=O(13)/22:3(10Z,13Z,16Z)); PC(18:2(9Z,11E)+=O(13)/22:4(7Z,10Z,13Z,16Z)); PC(18:2(9Z,11E)+=O(13)/22:5(4Z,7Z,10Z,13Z,16Z)); PC(18:2(9Z,11E)+=O(13)/22:5(7Z,10Z,13Z,16Z,19Z)); PC(18:2(9Z,11E)+=O(13)/22:6(4Z,7Z,10Z,13Z,16Z,19Z)); PC(18:2(9Z,11E)+=O(13)/24:0); PC(18:2(9Z,11E)+=O(13)/24:1(15Z)); PC(18:2(9Z,11E)+=O(13)/2:0); PC(18:2(9Z,11E)+=O(13)/DiMe(11,3)); PC(18:2(9Z,11E)+=O(13)/DiMe(11,5)); PC(18:2(9Z,11E)+=O(13)/DiMe(13,5)); PC(18:2(9Z,11E)+=O(13)/DiMe(9,3)); PC(18:2(9Z,11E)+=O(13)/DiMe(9,5)); PC(18:2(9Z,11E)+=O(13)/P-16:0); PC(18:2(9Z,11E)+=O(13)/P-18:0); PC(18:2(9Z,11E)+=O(13)/P-18:1(11Z)); PC(18:2(9Z,11E)+=O(13)/P-18:1(9Z)); PC(18:2(9Z,12Z)/17:0); PC(18:2(9Z,12Z)/18:1(12Z)-2OH(9,10)); PC(18:2(9Z,12Z)/18:1(12Z)-O(9S,10R)); PC(18:2(9Z,12Z)/18:1(9Z)-O(12,13)); PC(18:2(9Z,12Z)/18:2(10E,12Z)+=O(9)); PC(18:2(9Z,12Z)/18:2(9Z,11E)+=O(13)); PC(18:2(9Z,12Z)/18:3(10,12,15)-OH(9)); PC(18:2(9Z,12Z)/18:3(9,11,15)-OH(13)); PC(18:2(9Z,12Z)/19:0); PC(18:2(9Z,12Z)/20:3(5Z,11Z,14Z)-O(8,9)); PC(18:2(9Z,12Z)/20:3(5Z,8Z,11Z)-O(14R,15S)); PC(18:2(9Z,12Z)/20:3(5Z,8Z,14Z)-O(11S,12R)); PC(18:2(9Z,12Z)/20:3(6,8,11)-OH(5)); PC(18:2(9Z,12Z)/20:3(8Z,11Z,14Z)-2OH(5,6)); PC(18:2(9Z,12Z)/20:3(8Z,11Z,14Z)-O(5,6)); PC(18:2(9Z,12Z)/20:4(5E,8Z,12Z,14Z)-OH(11R)); PC(18:2(9Z,12Z)/20:4(5Z,7E,11Z,14Z)-OH(9)); PC(18:2(9Z,12Z)/20:4(5Z,8Z,10E,14Z)-OH(12S)); PC(18:2(9Z,12Z)/20:4(5Z,8Z,11Z,13E)+=O(15)); PC(18:2(9Z,12Z)/20:4(5Z,8Z,11Z,13E)-OH(15S)); PC(18:2(9Z,12Z)/20:4(5Z,8Z,11Z,14Z)-OH(16R)); PC(18:2(9Z,12Z)/20:4(5Z,8Z,11Z,14Z)-OH(17)); PC(18:2(9Z,12Z)/20:4(5Z,8Z,11Z,14Z)-OH(18R)); PC(18:2(9Z,12Z)/20:4(5Z,8Z,11Z,14Z)-OH(19S)); PC(18:2(9Z,12Z)/20:4(5Z,8Z,11Z,14Z)-OH(20)); PC(18:2(9Z,12Z)/20:4(6E,8Z,11Z,13E)-2OH(5S,15S)); PC(18:2(9Z,12Z)/20:4(6E,8Z,11Z,14Z)+=O(5)); PC(18:2(9Z,12Z)/20:4(6E,8Z,11Z,14Z)-OH(5S)); PC(18:2(9Z,12Z)/20:4(6Z,8E,10E,14Z)-2OH(5S,12R)); PC(18:2(9Z,12Z)/20:4(7E,9E,11Z,13E)-3OH(5S,6R,15S)); PC(18:2(9Z,12Z)/20:4(8Z,11Z,14Z,17Z)-2OH(5S,6R)); PC(18:2(9Z,12Z)/20:5(5Z,8Z,10E,14Z,17Z)-OH(12)); PC(18:2(9Z,12Z)/20:5(5Z,8Z,11Z,14Z,16E)-OH(18)); PC(18:2(9Z,12Z)/20:5(5Z,8Z,11Z,14Z,16E)-OH(18R)); PC(18:2(9Z,12Z)/20:5(6E,8Z,11Z,14Z,17Z)-OH(5)); PC(18:2(9Z,12Z)/20:5(7Z,9Z,11E,13E,17Z)-3OH(5,6,15)); PC(18:2(9Z,12Z)/22:5(4Z,7Z,10Z,13Z,19Z)-O(16,17)); PC(18:2(9Z,12Z)/22:6(4Z,7Z,10Z,12E,16Z,19Z)-OH(14)); PC(18:2(9Z,12Z)/22:6(4Z,7Z,10Z,13E,15E,19Z)-OH(17)); PC(18:2(9Z,12Z)/22:6(4Z,7Z,11E,13Z,15E,19Z)-2OH(10S,17)); PC(18:2(9Z,12Z)/22:6(4Z,8Z,10Z,13Z,16Z,19Z)-OH(7)); PC(18:2(9Z,12Z)/22:6(5Z,7Z,10Z,13Z,16Z,19Z)-OH(4)); PC(18:2(9Z,12Z)/22:6(5Z,8E,10Z,13Z,15E,19Z)-2OH(7S, 17S)); PC(18:2(9Z,12Z)/5-iso PGF2VI); PC(18:2(9Z,12Z)/6 keto-PGF1alpha); PC(18:2(9Z,12Z)/LTE4); PC(18:2(9Z,12Z)/PGD1); PC(18:2(9Z,12Z)/PGD2); PC(18:2(9Z,12Z)/PGE1); PC(18:2(9Z,12Z)/PGE2); PC(18:2(9Z,12Z)/PGF1alpha); PC(18:2(9Z,12Z)/PGJ2); PC(18:2(9Z,12Z)/TXB2); PC(18:3(10,12,15)-OH(9)/14:0); PC(18:3(10,12,15)-OH(9)/14:1(9Z)); PC(18:3(10,12,15)-OH(9)/15:0); PC(18:3(10,12,15)-OH(9)/16:0); PC(18:3(10,12,15)-OH(9)/16:1(9Z)); PC(18:3(10,12,15)-OH(9)/17:0); PC(18:3(10,12,15)-OH(9)/18:0); PC(18:3(10,12,15)-OH(9)/18:1(11Z)); PC(18:3(10,12,15)-OH(9)/18:1(9Z)); PC(18:3(10,12,15)-OH(9)/18:2(9Z,12Z)); PC(18:3(10,12,15)-OH(9)/18:3(6Z,9Z,12Z)); PC(18:3(10,12,15)-OH(9)/18:3(9Z,12Z,15Z)); PC(18:3(10,12,15)-OH(9)/18:4(6Z,9Z,12Z,15Z)); PC(18:3(10,12,15)-OH(9)/20:0); PC(18:3(10,12,15)-OH(9)/20:1(11Z)); PC(18:3(10,12,15)-OH(9)/20:2(11Z,14Z)); PC(18:3(10,12,15)-OH(9)/20:3(5Z,8Z,11Z)); PC(18:3(10,12,15)-OH(9)/20:3(8Z,11Z,14Z)); PC(18:3(10,12,15)-OH(9)/20:4(5Z,8Z,11Z,14Z)); PC(18:3(10,12,15)-OH(9)/20:4(8Z,11Z,14Z,17Z)); PC(18:3(10,12,15)-OH(9)/20:5(5Z,8Z,11Z,14Z,17Z)); PC(18:3(10,12,15)-OH(9)/22:0); PC(18:3(10,12,15)-OH(9)/22:1(13Z)); PC(18:3(10,12,15)-OH(9)/22:2(13Z,16Z)); PC(18:3(10,12,15)-OH(9)/22:3(10Z,13Z,16Z)); PC(18:3(10,12,15)-OH(9)/22:4(7Z,10Z,13Z,16Z)); PC(18:3(10,12,15)-OH(9)/22:5(4Z,7Z,10Z,13Z,16Z)); PC(18:3(10,12,15)-OH(9)/22:5(7Z,10Z,13Z,16Z,19Z)); PC(18:3(10,12,15)-OH(9)/22:6(4Z,7Z,10Z,13Z,16Z,19Z)); PC(18:3(10,12,15)-OH(9)/24:0); PC(18:3(10,12,15)-OH(9)/24:1(15Z)); PC(18:3(10,12,15)-OH(9)/2:0); PC(18:3(10,12,15)-OH(9)/DiMe(11,3)); PC(18:3(10,12,15)-OH(9)/DiMe(11,5)); PC(18:3(10,12,15)-OH(9)/DiMe(13,5)); PC(18:3(10,12,15)-OH(9)/DiMe(9,3)); PC(18:3(10,12,15)-OH(9)/DiMe(9,5)); PC(18:3(10,12,15)-OH(9)/P-16:0); PC(18:3(10,12,15)-OH(9)/P-18:0); PC(18:3(10,12,15)-OH(9)/P-18:1(11Z)); PC(18:3(10,12,15)-OH(9)/P-18:1(9Z)); PC(18:3(6Z,9Z,12Z)/18:1(12Z)-2OH(9,10)); PC(18:3(6Z,9Z,12Z)/18:1(12Z)-O(9S,10R)); PC(18:3(6Z,9Z,12Z)/18:1(9Z)-O(12,13)); PC(18:3(6Z,9Z,12Z)/18:2(10E,12Z)+=O(9)); PC(18:3(6Z,9Z,12Z)/18:2(9Z,11E)+=O(13)); PC(18:3(6Z,9Z,12Z)/18:3(10,12,15)-OH(9)); PC(18:3(6Z,9Z,12Z)/18:3(9,11,15)-OH(13)); PC(18:3(6Z,9Z,12Z)/20:3(5Z,11Z,14Z)-O(8,9)); PC(18:3(6Z,9Z,12Z)/20:3(5Z,8Z,11Z)-O(14R,15S)); PC(18:3(6Z,9Z,12Z)/20:3(5Z,8Z,14Z)-O(11S,12R)); PC(18:3(6Z,9Z,12Z)/20:3(6,8,11)-OH(5)); PC(18:3(6Z,9Z,12Z)/20:3(8Z,11Z,14Z)-2OH(5,6)); PC(18:3(6Z,9Z,12Z)/20:3(8Z,11Z,14Z)-O(5,6)); PC(18:3(6Z,9Z,12Z)/20:4(5E,8Z,12Z,14Z)-OH(11R)); PC(18:3(6Z,9Z,12Z)/20:4(5Z,7E,11Z,14Z)-OH(9)); PC(18:3(6Z,9Z,12Z)/20:4(5Z,8Z,10E,14Z)-OH(12S)); PC(18:3(6Z,9Z,12Z)/20:4(5Z,8Z,11Z,13E)+=O(15)); PC(18:3(6Z,9Z,12Z)/20:4(5Z,8Z,11Z,13E)-OH(15S)); PC(18:3(6Z,9Z,12Z)/20:4(5Z,8Z,11Z,14Z)-OH(16R)); PC(18:3(6Z,9Z,12Z)/20:4(5Z,8Z,11Z,14Z)-OH(17)); PC(18:3(6Z,9Z,12Z)/20:4(5Z,8Z,11Z,14Z)-OH(18R)); PC(18:3(6Z,9Z,12Z)/20:4(5Z,8Z,11Z,14Z)-OH(19S)); PC(18:3(6Z,9Z,12Z)/20:4(5Z,8Z,11Z,14Z)-OH(20)); PC(18:3(6Z,9Z,12Z)/20:4(6E,8Z,11Z,13E)-2OH(5S,15S)); PC(18:3(6Z,9Z,12Z)/20:4(6E,8Z,11Z,14Z)+=O(5)); PC(18:3(6Z,9Z,12Z)/20:4(6E,8Z,11Z,14Z)-OH(5S)); PC(18:3(6Z,9Z,12Z)/20:4(6Z,8E,10E,14Z)-2OH(5S,12R)); PC(18:3(6Z,9Z,12Z)/20:4(7E,9E,11Z,13E)-3OH(5S,6R,15S)); PC(18:3(6Z,9Z,12Z)/20:4(8Z,11Z,14Z,17Z)-2OH(5S,6R)); PC(18:3(6Z,9Z,12Z)/20:5(5Z,8Z,10E,14Z,17Z)-OH(12)); PC(18:3(6Z,9Z,12Z)/20:5(5Z,8Z,11Z,14Z,16E)-OH(18)); PC(18:3(6Z,9Z,12Z)/20:5(5Z,8Z,11Z,14Z,16E)-OH(18R)); PC(18:3(6Z,9Z,12Z)/20:5(6E,8Z,11Z,14Z,17Z)-OH(5)); PC(18:3(6Z,9Z,12Z)/20:5(7Z,9Z,11E,13E,17Z)-3OH(5,6,15)); PC(18:3(6Z,9Z,12Z)/22:5(4Z,7Z,10Z,13Z,19Z)-O(16,17)); PC(18:3(6Z,9Z,12Z)/22:6(4Z,7Z,10Z,12E,16Z,19Z)-OH(14)); PC(18:3(6Z,9Z,12Z)/22:6(4Z,7Z,10Z,13E,15E,19Z)-OH(17)); PC(18:3(6Z,9Z,12Z)/22:6(4Z,7Z,11E,13Z,15E,19Z)-2OH(10S,17)); PC(18:3(6Z,9Z,12Z)/22:6(4Z,8Z,10Z,13Z,16Z,19Z)-OH(7)); PC(18:3(6Z,9Z,12Z)/22:6(5Z,7Z,10Z,13Z,16Z,19Z)-OH(4)); PC(18:3(6Z,9Z,12Z)/22:6(5Z,8E,10Z,13Z,15E,19Z)-2OH(7S, 17S)); PC(18:3(6Z,9Z,12Z)/5-iso PGF2VI); PC(18:3(6Z,9Z,12Z)/6 keto-PGF1alpha); PC(18:3(6Z,9Z,12Z)/LTE4); PC(18:3(6Z,9Z,12Z)/PGD1); PC(18:3(6Z,9Z,12Z)/PGD2); PC(18:3(6Z,9Z,12Z)/PGE1); PC(18:3(6Z,9Z,12Z)/PGE2); PC(18:3(6Z,9Z,12Z)/PGF1alpha); PC(18:3(6Z,9Z,12Z)/PGF2alpha); PC(18:3(6Z,9Z,12Z)/PGJ2); PC(18:3(6Z,9Z,12Z)/TXB2); PC(18:3(9,11,15)-OH(13)/14:0); PC(18:3(9,11,15)-OH(13)/14:1(9Z)); PC(18:3(9,11,15)-OH(13)/15:0); PC(18:3(9,11,15)-OH(13)/16:0); PC(18:3(9,11,15)-OH(13)/16:1(9Z)); PC(18:3(9,11,15)-OH(13)/17:0); PC(18:3(9,11,15)-OH(13)/18:0); PC(18:3(9,11,15)-OH(13)/18:1(11Z)); PC(18:3(9,11,15)-OH(13)/18:1(9Z)); PC(18:3(9,11,15)-OH(13)/18:2(9Z,12Z)); PC(18:3(9,11,15)-OH(13)/18:3(6Z,9Z,12Z)); PC(18:3(9,11,15)-OH(13)/18:3(9Z,12Z,15Z)); PC(18:3(9,11,15)-OH(13)/18:4(6Z,9Z,12Z,15Z)); PC(18:3(9,11,15)-OH(13)/20:0); PC(18:3(9,11,15)-OH(13)/20:1(11Z)); PC(18:3(9,11,15)-OH(13)/20:2(11Z,14Z)); PC(18:3(9,11,15)-OH(13)/20:3(5Z,8Z,11Z)); PC(18:3(9,11,15)-OH(13)/20:3(8Z,11Z,14Z)); PC(18:3(9,11,15)-OH(13)/20:4(5Z,8Z,11Z,14Z)); PC(18:3(9,11,15)-OH(13)/20:4(8Z,11Z,14Z,17Z)); PC(18:3(9,11,15)-OH(13)/20:5(5Z,8Z,11Z,14Z,17Z)); PC(18:3(9,11,15)-OH(13)/22:0); PC(18:3(9,11,15)-OH(13)/22:1(13Z)); PC(18:3(9,11,15)-OH(13)/22:2(13Z,16Z)); PC(18:3(9,11,15)-OH(13)/22:3(10Z,13Z,16Z)); PC(18:3(9,11,15)-OH(13)/22:4(7Z,10Z,13Z,16Z)); PC(18:3(9,11,15)-OH(13)/22:5(4Z,7Z,10Z,13Z,16Z)); PC(18:3(9,11,15)-OH(13)/22:5(7Z,10Z,13Z,16Z,19Z)); PC(18:3(9,11,15)-OH(13)/22:6(4Z,7Z,10Z,13Z,16Z,19Z)); PC(18:3(9,11,15)-OH(13)/24:0); PC(18:3(9,11,15)-OH(13)/24:1(15Z)); PC(18:3(9,11,15)-OH(13)/2:0); PC(18:3(9,11,15)-OH(13)/DiMe(11,3)); PC(18:3(9,11,15)-OH(13)/DiMe(11,5)); PC(18:3(9,11,15)-OH(13)/DiMe(13,5)); PC(18:3(9,11,15)-OH(13)/DiMe(9,3)); PC(18:3(9,11,15)-OH(13)/DiMe(9,5)); PC(18:3(9,11,15)-OH(13)/P-16:0); PC(18:3(9,11,15)-OH(13)/P-18:0); PC(18:3(9,11,15)-OH(13)/P-18:1(11Z)); PC(18:3(9,11,15)-OH(13)/P-18:1(9Z)); PC(18:3(9Z,12Z,15Z)/18:1(12Z)-2OH(9,10)); PC(18:3(9Z,12Z,15Z)/18:1(12Z)-O(9S,10R)); PC(18:3(9Z,12Z,15Z)/18:1(9Z)-O(12,13)); PC(18:3(9Z,12Z,15Z)/18:2(10E,12Z)+=O(9)); PC(18:3(9Z,12Z,15Z)/18:2(9Z,11E)+=O(13)); PC(18:3(9Z,12Z,15Z)/18:3(10,12,15)-OH(9)); PC(18:3(9Z,12Z,15Z)/18:3(9,11,15)-OH(13)); PC(18:3(9Z,12Z,15Z)/19:0); PC(18:3(9Z,12Z,15Z)/19:1(9Z)); PC(18:3(9Z,12Z,15Z)/20:3(5Z,11Z,14Z)-O(8,9)); PC(18:3(9Z,12Z,15Z)/20:3(5Z,8Z,11Z)-O(14R,15S)); PC(18:3(9Z,12Z,15Z)/20:3(5Z,8Z,14Z)-O(11S,12R)); PC(18:3(9Z,12Z,15Z)/20:3(6,8,11)-OH(5)); PC(18:3(9Z,12Z,15Z)/20:3(8Z,11Z,14Z)-2OH(5,6)); PC(18:3(9Z,12Z,15Z)/20:3(8Z,11Z,14Z)-O(5,6)); PC(18:3(9Z,12Z,15Z)/20:4(5E,8Z,12Z,14Z)-OH(11R)); PC(18:3(9Z,12Z,15Z)/20:4(5Z,7E,11Z,14Z)-OH(9)); PC(18:3(9Z,12Z,15Z)/20:4(5Z,8Z,10E,14Z)-OH(12S)); PC(18:3(9Z,12Z,15Z)/20:4(5Z,8Z,11Z,13E)+=O(15)); PC(18:3(9Z,12Z,15Z)/20:4(5Z,8Z,11Z,13E)-OH(15S)); PC(18:3(9Z,12Z,15Z)/20:4(5Z,8Z,11Z,14Z)-OH(16R)); PC(18:3(9Z,12Z,15Z)/20:4(5Z,8Z,11Z,14Z)-OH(17)); PC(18:3(9Z,12Z,15Z)/20:4(5Z,8Z,11Z,14Z)-OH(18R)); PC(18:3(9Z,12Z,15Z)/20:4(5Z,8Z,11Z,14Z)-OH(19S)); PC(18:3(9Z,12Z,15Z)/20:4(5Z,8Z,11Z,14Z)-OH(20)); PC(18:3(9Z,12Z,15Z)/20:4(6E,8Z,11Z,13E)-2OH(5S,15S)); PC(18:3(9Z,12Z,15Z)/20:4(6E,8Z,11Z,14Z)+=O(5)); PC(18:3(9Z,12Z,15Z)/20:4(6E,8Z,11Z,14Z)-OH(5S)); PC(18:3(9Z,12Z,15Z)/20:4(6Z,8E,10E,14Z)-2OH(5S,12R)); PC(18:3(9Z,12Z,15Z)/20:4(7E,9E,11Z,13E)-3OH(5S,6R,15S)); PC(18:3(9Z,12Z,15Z)/20:4(8Z,11Z,14Z,17Z)-2OH(5S,6R)); PC(18:3(9Z,12Z,15Z)/20:5(5Z,8Z,10E,14Z,17Z)-OH(12)); PC(18:3(9Z,12Z,15Z)/20:5(5Z,8Z,11Z,14Z,16E)-OH(18)); PC(18:3(9Z,12Z,15Z)/20:5(5Z,8Z,11Z,14Z,16E)-OH(18R)); PC(18:3(9Z,12Z,15Z)/20:5(6E,8Z,11Z,14Z,17Z)-OH(5)); PC(18:3(9Z,12Z,15Z)/20:5(7Z,9Z,11E,13E,17Z)-3OH(5,6,15)); PC(18:3(9Z,12Z,15Z)/22:5(4Z,7Z,10Z,13Z,19Z)-O(16,17)); PC(18:3(9Z,12Z,15Z)/22:6(4Z,7Z,10Z,12E,16Z,19Z)-OH(14)); PC(18:3(9Z,12Z,15Z)/22:6(4Z,7Z,10Z,13E,15E,19Z)-OH(17)); PC(18:3(9Z,12Z,15Z)/22:6(4Z,7Z,11E,13Z,15E,19Z)-2OH(10S,17)); PC(18:3(9Z,12Z,15Z)/22:6(4Z,8Z,10Z,13Z,16Z,19Z)-OH(7)); PC(18:3(9Z,12Z,15Z)/22:6(5Z,7Z,10Z,13Z,16Z,19Z)-OH(4)); PC(18:3(9Z,12Z,15Z)/22:6(5Z,8E,10Z,13Z,15E,19Z)-2OH(7S, 17S)); PC(18:3(9Z,12Z,15Z)/5-iso PGF2VI); PC(18:3(9Z,12Z,15Z)/6 keto-PGF1alpha); PC(18:3(9Z,12Z,15Z)/LTE4); PC(18:3(9Z,12Z,15Z)/PGD1); PC(18:3(9Z,12Z,15Z)/PGD2); PC(18:3(9Z,12Z,15Z)/PGE1); PC(18:3(9Z,12Z,15Z)/PGE2); PC(18:3(9Z,12Z,15Z)/PGF1alpha); PC(18:3(9Z,12Z,15Z)/PGF2alpha); PC(18:3(9Z,12Z,15Z)/PGJ2); PC(18:3(9Z,12Z,15Z)/TXB2); PC(18:4(6Z,9Z,12Z,15Z)/18:1(12Z)-2OH(9,10)); PC(18:4(6Z,9Z,12Z,15Z)/18:1(12Z)-O(9S,10R)); PC(18:4(6Z,9Z,12Z,15Z)/18:1(9Z)-O(12,13)); PC(18:4(6Z,9Z,12Z,15Z)/18:2(10E,12Z)+=O(9)); PC(18:4(6Z,9Z,12Z,15Z)/18:2(9Z,11E)+=O(13)); PC(18:4(6Z,9Z,12Z,15Z)/18:3(10,12,15)-OH(9)); PC(18:4(6Z,9Z,12Z,15Z)/18:3(9,11,15)-OH(13)); PC(18:4(6Z,9Z,12Z,15Z)/20:3(5Z,11Z,14Z)-O(8,9)); PC(18:4(6Z,9Z,12Z,15Z)/20:3(5Z,8Z,11Z)-O(14R,15S)); PC(18:4(6Z,9Z,12Z,15Z)/20:3(5Z,8Z,14Z)-O(11S,12R)); PC(18:4(6Z,9Z,12Z,15Z)/20:3(6,8,11)-OH(5)); PC(18:4(6Z,9Z,12Z,15Z)/20:3(8Z,11Z,14Z)-2OH(5,6)); PC(18:4(6Z,9Z,12Z,15Z)/20:3(8Z,11Z,14Z)-O(5,6)); PC(18:4(6Z,9Z,12Z,15Z)/20:4(5E,8Z,12Z,14Z)-OH(11R)); PC(18:4(6Z,9Z,12Z,15Z)/20:4(5Z,7E,11Z,14Z)-OH(9)); PC(18:4(6Z,9Z,12Z,15Z)/20:4(5Z,8Z,10E,14Z)-OH(12S)); PC(18:4(6Z,9Z,12Z,15Z)/20:4(5Z,8Z,11Z,13E)+=O(15)); PC(18:4(6Z,9Z,12Z,15Z)/20:4(5Z,8Z,11Z,13E)-OH(15S)); PC(18:4(6Z,9Z,12Z,15Z)/20:4(5Z,8Z,11Z,14Z)-OH(16R)); PC(18:4(6Z,9Z,12Z,15Z)/20:4(5Z,8Z,11Z,14Z)-OH(17)); PC(18:4(6Z,9Z,12Z,15Z)/20:4(5Z,8Z,11Z,14Z)-OH(18R)); PC(18:4(6Z,9Z,12Z,15Z)/20:4(5Z,8Z,11Z,14Z)-OH(19S)); PC(18:4(6Z,9Z,12Z,15Z)/20:4(5Z,8Z,11Z,14Z)-OH(20)); PC(18:4(6Z,9Z,12Z,15Z)/20:4(6E,8Z,11Z,13E)-2OH(5S,15S)); PC(18:4(6Z,9Z,12Z,15Z)/20:4(6E,8Z,11Z,14Z)+=O(5)); PC(18:4(6Z,9Z,12Z,15Z)/20:4(6E,8Z,11Z,14Z)-OH(5S)); PC(18:4(6Z,9Z,12Z,15Z)/20:4(6Z,8E,10E,14Z)-2OH(5S,12R)); PC(18:4(6Z,9Z,12Z,15Z)/20:4(7E,9E,11Z,13E)-3OH(5S,6R,15S)); PC(18:4(6Z,9Z,12Z,15Z)/20:4(8Z,11Z,14Z,17Z)-2OH(5S,6R)); PC(18:4(6Z,9Z,12Z,15Z)/20:5(5Z,8Z,10E,14Z,17Z)-OH(12)); PC(18:4(6Z,9Z,12Z,15Z)/20:5(5Z,8Z,11Z,14Z,16E)-OH(18)); PC(18:4(6Z,9Z,12Z,15Z)/20:5(5Z,8Z,11Z,14Z,16E)-OH(18R)); PC(18:4(6Z,9Z,12Z,15Z)/20:5(6E,8Z,11Z,14Z,17Z)-OH(5)); PC(18:4(6Z,9Z,12Z,15Z)/20:5(7Z,9Z,11E,13E,17Z)-3OH(5,6,15)); PC(18:4(6Z,9Z,12Z,15Z)/22:5(4Z,7Z,10Z,13Z,19Z)-O(16,17)); PC(18:4(6Z,9Z,12Z,15Z)/22:6(4Z,7Z,10Z,12E,16Z,19Z)-OH(14)); PC(18:4(6Z,9Z,12Z,15Z)/22:6(4Z,7Z,10Z,13E,15E,19Z)-OH(17)); PC(18:4(6Z,9Z,12Z,15Z)/22:6(4Z,7Z,11E,13Z,15E,19Z)-2OH(10S,17)); PC(18:4(6Z,9Z,12Z,15Z)/22:6(4Z,8Z,10Z,13Z,16Z,19Z)-OH(7)); PC(18:4(6Z,9Z,12Z,15Z)/22:6(5Z,7Z,10Z,13Z,16Z,19Z)-OH(4)); PC(18:4(6Z,9Z,12Z,15Z)/22:6(5Z,8E,10Z,13Z,15E,19Z)-2OH(7S, 17S)); PC(18:4(6Z,9Z,12Z,15Z)/5-iso PGF2VI); PC(18:4(6Z,9Z,12Z,15Z)/6 keto-PGF1alpha); PC(18:4(6Z,9Z,12Z,15Z)/LTE4); PC(18:4(6Z,9Z,12Z,15Z)/PGD1); PC(18:4(6Z,9Z,12Z,15Z)/PGD2); PC(18:4(6Z,9Z,12Z,15Z)/PGE1); PC(18:4(6Z,9Z,12Z,15Z)/PGE2); PC(18:4(6Z,9Z,12Z,15Z)/PGF1alpha); PC(18:4(6Z,9Z,12Z,15Z)/PGF2alpha); PC(18:4(6Z,9Z,12Z,15Z)/PGJ2); PC(18:4(6Z,9Z,12Z,15Z)/TXB2); PC(20:0/18:1(12Z)-2OH(9,10)); PC(20:0/18:1(12Z)-O(9S,10R)); PC(20:0/18:1(9Z)-O(12,13)); PC(20:0/18:2(10E,12Z)+=O(9)); PC(20:0/18:2(9Z,11E)+=O(13)); PC(20:0/18:3(10,12,15)-OH(9)); PC(20:0/18:3(9,11,15)-OH(13)); PC(20:0/20:3(5Z,11Z,14Z)-O(8,9)); PC(20:0/20:3(5Z,8Z,11Z)-O(14R,15S)); PC(20:0/20:3(5Z,8Z,14Z)-O(11S,12R)); PC(20:0/20:3(6,8,11)-OH(5)); PC(20:0/20:3(8Z,11Z,14Z)-2OH(5,6)); PC(20:0/20:3(8Z,11Z,14Z)-O(5,6)); PC(20:0/20:4(5E,8Z,12Z,14Z)-OH(11R)); PC(20:0/20:4(5Z,7E,11Z,14Z)-OH(9)); PC(20:0/20:4(5Z,8Z,10E,14Z)-OH(12S)); PC(20:0/20:4(5Z,8Z,11Z,13E)+=O(15)); PC(20:0/20:4(5Z,8Z,11Z,13E)-OH(15S)); PC(20:0/20:4(5Z,8Z,11Z,14Z)-OH(16R)); PC(20:0/20:4(5Z,8Z,11Z,14Z)-OH(17)); PC(20:0/20:4(5Z,8Z,11Z,14Z)-OH(18R)); PC(20:0/20:4(5Z,8Z,11Z,14Z)-OH(19S)); PC(20:0/20:4(5Z,8Z,11Z,14Z)-OH(20)); PC(20:0/20:4(6E,8Z,11Z,13E)-2OH(5S,15S)); PC(20:0/20:4(6E,8Z,11Z,14Z)+=O(5)); PC(20:0/20:4(6E,8Z,11Z,14Z)-OH(5S)); PC(20:0/20:4(6Z,8E,10E,14Z)-2OH(5S,12R)); PC(20:0/20:4(7E,9E,11Z,13E)-3OH(5S,6R,15S)); PC(20:0/20:4(8Z,11Z,14Z,17Z)-2OH(5S,6R)); PC(20:0/20:5(5Z,8Z,10E,14Z,17Z)-OH(12)); PC(20:0/20:5(5Z,8Z,11Z,14Z,16E)-OH(18)); PC(20:0/20:5(5Z,8Z,11Z,14Z,16E)-OH(18R)); PC(20:0/20:5(6E,8Z,11Z,14Z,17Z)-OH(5)); PC(20:0/20:5(7Z,9Z,11E,13E,17Z)-3OH(5,6,15)); PC(20:0/22:5(4Z,7Z,10Z,13Z,19Z)-O(16,17)); PC(20:0/22:6(4Z,7Z,10Z,12E,16Z,19Z)-OH(14)); PC(20:0/22:6(4Z,7Z,10Z,13E,15E,19Z)-OH(17)); PC(20:0/22:6(4Z,7Z,11E,13Z,15E,19Z)-2OH(10S,17)); PC(20:0/22:6(4Z,8Z,10Z,13Z,16Z,19Z)-OH(7)); PC(20:0/22:6(5Z,7Z,10Z,13Z,16Z,19Z)-OH(4)); PC(20:0/22:6(5Z,8E,10Z,13Z,15E,19Z)-2OH(7S, 17S)); PC(20:0/5-iso PGF2VI); PC(20:0/6 keto-PGF1alpha); PC(20:0/LTE4); PC(20:0/PGD1); PC(20:0/PGD2); PC(20:0/PGE1); PC(20:0/PGE2); PC(20:0/PGF1alpha); PC(20:0/PGF2alpha); PC(20:0/PGJ2); PC(20:0/TXB2); PC(20:1(11Z)/18:1(12Z)-2OH(9,10)); PC(20:1(11Z)/18:1(12Z)-O(9S,10R)); PC(20:1(11Z)/18:1(9Z)-O(12,13)); PC(20:1(11Z)/18:2(10E,12Z)+=O(9)); PC(20:1(11Z)/18:2(9Z,11E)+=O(13)); PC(20:1(11Z)/18:3(10,12,15)-OH(9)); PC(20:1(11Z)/18:3(9,11,15)-OH(13)); PC(20:1(11Z)/20:3(5Z,11Z,14Z)-O(8,9)); PC(20:1(11Z)/20:3(5Z,8Z,11Z)-O(14R,15S)); PC(20:1(11Z)/20:3(5Z,8Z,14Z)-O(11S,12R)); PC(20:1(11Z)/20:3(6,8,11)-OH(5)); PC(20:1(11Z)/20:3(8Z,11Z,14Z)-2OH(5,6)); PC(20:1(11Z)/20:3(8Z,11Z,14Z)-O(5,6)); PC(20:1(11Z)/20:4(5E,8Z,12Z,14Z)-OH(11R)); PC(20:1(11Z)/20:4(5Z,7E,11Z,14Z)-OH(9)); PC(20:1(11Z)/20:4(5Z,8Z,10E,14Z)-OH(12S)); PC(20:1(11Z)/20:4(5Z,8Z,11Z,13E)+=O(15)); PC(20:1(11Z)/20:4(5Z,8Z,11Z,13E)-OH(15S)); PC(20:1(11Z)/20:4(5Z,8Z,11Z,14Z)-OH(16R)); PC(20:1(11Z)/20:4(5Z,8Z,11Z,14Z)-OH(17)); PC(20:1(11Z)/20:4(5Z,8Z,11Z,14Z)-OH(18R)); PC(20:1(11Z)/20:4(5Z,8Z,11Z,14Z)-OH(19S)); PC(20:1(11Z)/20:4(5Z,8Z,11Z,14Z)-OH(20)); PC(20:1(11Z)/20:4(6E,8Z,11Z,13E)-2OH(5S,15S)); PC(20:1(11Z)/20:4(6E,8Z,11Z,14Z)+=O(5)); PC(20:1(11Z)/20:4(6E,8Z,11Z,14Z)-OH(5S)); PC(20:1(11Z)/20:4(6Z,8E,10E,14Z)-2OH(5S,12R)); PC(20:1(11Z)/20:4(7E,9E,11Z,13E)-3OH(5S,6R,15S)); PC(20:1(11Z)/20:4(8Z,11Z,14Z,17Z)-2OH(5S,6R)); PC(20:1(11Z)/20:5(5Z,8Z,10E,14Z,17Z)-OH(12)); PC(20:1(11Z)/20:5(5Z,8Z,11Z,14Z,16E)-OH(18)); PC(20:1(11Z)/20:5(5Z,8Z,11Z,14Z,16E)-OH(18R)); PC(20:1(11Z)/20:5(6E,8Z,11Z,14Z,17Z)-OH(5)); PC(20:1(11Z)/20:5(7Z,9Z,11E,13E,17Z)-3OH(5,6,15)); PC(20:1(11Z)/22:5(4Z,7Z,10Z,13Z,19Z)-O(16,17)); PC(20:1(11Z)/22:6(4Z,7Z,10Z,12E,16Z,19Z)-OH(14)); PC(20:1(11Z)/22:6(4Z,7Z,10Z,13E,15E,19Z)-OH(17)); PC(20:1(11Z)/22:6(4Z,7Z,11E,13Z,15E,19Z)-2OH(10S,17)); PC(20:1(11Z)/22:6(4Z,8Z,10Z,13Z,16Z,19Z)-OH(7)); PC(20:1(11Z)/22:6(5Z,7Z,10Z,13Z,16Z,19Z)-OH(4)); PC(20:1(11Z)/22:6(5Z,8E,10Z,13Z,15E,19Z)-2OH(7S, 17S)); PC(20:1(11Z)/5-iso PGF2VI); PC(20:1(11Z)/6 keto-PGF1alpha); PC(20:1(11Z)/LTE4); PC(20:1(11Z)/PGD1); PC(20:1(11Z)/PGD2); PC(20:1(11Z)/PGE1); PC(20:1(11Z)/PGE2); PC(20:1(11Z)/PGF1alpha); PC(20:1(11Z)/PGF2alpha); PC(20:1(11Z)/PGJ2); PC(20:1(11Z)/TXB2); PC(20:2(11Z,14Z)/18:1(12Z)-2OH(9,10)); PC(20:2(11Z,14Z)/18:1(12Z)-O(9S,10R)); PC(20:2(11Z,14Z)/18:1(9Z)-O(12,13)); PC(20:2(11Z,14Z)/18:2(10E,12Z)+=O(9)); PC(20:2(11Z,14Z)/18:2(9Z,11E)+=O(13)); PC(20:2(11Z,14Z)/18:3(10,12,15)-OH(9)); PC(20:2(11Z,14Z)/18:3(9,11,15)-OH(13)); PC(20:2(11Z,14Z)/20:3(5Z,11Z,14Z)-O(8,9)); PC(20:2(11Z,14Z)/20:3(5Z,8Z,11Z)-O(14R,15S)); PC(20:2(11Z,14Z)/20:3(5Z,8Z,14Z)-O(11S,12R)); PC(20:2(11Z,14Z)/20:3(6,8,11)-OH(5)); PC(20:2(11Z,14Z)/20:3(8Z,11Z,14Z)-2OH(5,6)); PC(20:2(11Z,14Z)/20:3(8Z,11Z,14Z)-O(5,6)); PC(20:2(11Z,14Z)/20:4(5E,8Z,12Z,14Z)-OH(11R)); PC(20:2(11Z,14Z)/20:4(5Z,7E,11Z,14Z)-OH(9)); PC(20:2(11Z,14Z)/20:4(5Z,8Z,10E,14Z)-OH(12S)); PC(20:2(11Z,14Z)/20:4(5Z,8Z,11Z,13E)+=O(15)); PC(20:2(11Z,14Z)/20:4(5Z,8Z,11Z,13E)-OH(15S)); PC(20:2(11Z,14Z)/20:4(5Z,8Z,11Z,14Z)-OH(16R)); PC(20:2(11Z,14Z)/20:4(5Z,8Z,11Z,14Z)-OH(17)); PC(20:2(11Z,14Z)/20:4(5Z,8Z,11Z,14Z)-OH(18R)); PC(20:2(11Z,14Z)/20:4(5Z,8Z,11Z,14Z)-OH(19S)); PC(20:2(11Z,14Z)/20:4(5Z,8Z,11Z,14Z)-OH(20)); PC(20:2(11Z,14Z)/20:4(6E,8Z,11Z,13E)-2OH(5S,15S)); PC(20:2(11Z,14Z)/20:4(6E,8Z,11Z,14Z)+=O(5)); PC(20:2(11Z,14Z)/20:4(6E,8Z,11Z,14Z)-OH(5S)); PC(20:2(11Z,14Z)/20:4(6Z,8E,10E,14Z)-2OH(5S,12R)); PC(20:2(11Z,14Z)/20:4(7E,9E,11Z,13E)-3OH(5S,6R,15S)); PC(20:2(11Z,14Z)/20:4(8Z,11Z,14Z,17Z)-2OH(5S,6R)); PC(20:2(11Z,14Z)/20:5(5Z,8Z,10E,14Z,17Z)-OH(12)); PC(20:2(11Z,14Z)/20:5(5Z,8Z,11Z,14Z,16E)-OH(18)); PC(20:2(11Z,14Z)/20:5(5Z,8Z,11Z,14Z,16E)-OH(18R)); PC(20:2(11Z,14Z)/20:5(6E,8Z,11Z,14Z,17Z)-OH(5)); PC(20:2(11Z,14Z)/20:5(7Z,9Z,11E,13E,17Z)-3OH(5,6,15)); PC(20:2(11Z,14Z)/22:5(4Z,7Z,10Z,13Z,19Z)-O(16,17)); PC(20:2(11Z,14Z)/22:6(4Z,7Z,10Z,12E,16Z,19Z)-OH(14)); PC(20:2(11Z,14Z)/22:6(4Z,7Z,10Z,13E,15E,19Z)-OH(17)); PC(20:2(11Z,14Z)/22:6(4Z,7Z,11E,13Z,15E,19Z)-2OH(10S,17)); PC(20:2(11Z,14Z)/22:6(4Z,8Z,10Z,13Z,16Z,19Z)-OH(7)); PC(20:2(11Z,14Z)/22:6(5Z,7Z,10Z,13Z,16Z,19Z)-OH(4)); PC(20:2(11Z,14Z)/22:6(5Z,8E,10Z,13Z,15E,19Z)-2OH(7S, 17S)); PC(20:2(11Z,14Z)/5-iso PGF2VI); PC(20:2(11Z,14Z)/6 keto-PGF1alpha); PC(20:2(11Z,14Z)/LTE4); PC(20:2(11Z,14Z)/PGD1); PC(20:2(11Z,14Z)/PGD2); PC(20:2(11Z,14Z)/PGE1); PC(20:2(11Z,14Z)/PGE2); PC(20:2(11Z,14Z)/PGF1alpha); PC(20:2(11Z,14Z)/PGF2alpha); PC(20:2(11Z,14Z)/PGJ2); PC(20:2(11Z,14Z)/TXB2); PC(20:3(5Z,11Z,14Z)-O(8,9)/14:0); PC(20:3(5Z,11Z,14Z)-O(8,9)/14:1(9Z)); PC(20:3(5Z,11Z,14Z)-O(8,9)/15:0); PC(20:3(5Z,11Z,14Z)-O(8,9)/16:0); PC(20:3(5Z,11Z,14Z)-O(8,9)/16:1(9Z)); PC(20:3(5Z,11Z,14Z)-O(8,9)/17:0); PC(20:3(5Z,11Z,14Z)-O(8,9)/18:0); PC(20:3(5Z,11Z,14Z)-O(8,9)/18:1(11Z)); PC(20:3(5Z,11Z,14Z)-O(8,9)/18:1(9Z)); PC(20:3(5Z,11Z,14Z)-O(8,9)/18:2(9Z,12Z)); PC(20:3(5Z,11Z,14Z)-O(8,9)/18:3(6Z,9Z,12Z)); PC(20:3(5Z,11Z,14Z)-O(8,9)/18:3(9Z,12Z,15Z)); PC(20:3(5Z,11Z,14Z)-O(8,9)/18:4(6Z,9Z,12Z,15Z)); PC(20:3(5Z,11Z,14Z)-O(8,9)/20:0); PC(20:3(5Z,11Z,14Z)-O(8,9)/20:1(11Z)); PC(20:3(5Z,11Z,14Z)-O(8,9)/20:2(11Z,14Z)); PC(20:3(5Z,11Z,14Z)-O(8,9)/20:3(8Z,11Z,14Z)); PC(20:3(5Z,11Z,14Z)-O(8,9)/20:4(5Z,8Z,11Z,14Z)); PC(20:3(5Z,11Z,14Z)-O(8,9)/20:4(8Z,11Z,14Z,17Z)); PC(20:3(5Z,11Z,14Z)-O(8,9)/20:5(5Z,8Z,11Z,14Z,17Z)); PC(20:3(5Z,11Z,14Z)-O(8,9)/22:0); PC(20:3(5Z,11Z,14Z)-O(8,9)/22:1(13Z)); PC(20:3(5Z,11Z,14Z)-O(8,9)/22:2(13Z,16Z)); PC(20:3(5Z,11Z,14Z)-O(8,9)/22:3(10Z,13Z,16Z)); PC(20:3(5Z,11Z,14Z)-O(8,9)/22:4(7Z,10Z,13Z,16Z)); PC(20:3(5Z,11Z,14Z)-O(8,9)/22:5(4Z,7Z,10Z,13Z,16Z)); PC(20:3(5Z,11Z,14Z)-O(8,9)/22:5(7Z,10Z,13Z,16Z,19Z)); PC(20:3(5Z,11Z,14Z)-O(8,9)/22:6(4Z,7Z,10Z,13Z,16Z,19Z)); PC(20:3(5Z,11Z,14Z)-O(8,9)/24:0); PC(20:3(5Z,11Z,14Z)-O(8,9)/24:1(15Z)); PC(20:3(5Z,11Z,14Z)-O(8,9)/2:0); PC(20:3(5Z,11Z,14Z)-O(8,9)/DiMe(11,3)); PC(20:3(5Z,11Z,14Z)-O(8,9)/DiMe(11,5)); PC(20:3(5Z,11Z,14Z)-O(8,9)/DiMe(13,5)); PC(20:3(5Z,11Z,14Z)-O(8,9)/DiMe(9,3)); PC(20:3(5Z,11Z,14Z)-O(8,9)/DiMe(9,5)); PC(20:3(5Z,11Z,14Z)-O(8,9)/P-16:0); PC(20:3(5Z,11Z,14Z)-O(8,9)/P-18:0); PC(20:3(5Z,11Z,14Z)-O(8,9)/P-18:1(11Z)); PC(20:3(5Z,11Z,14Z)-O(8,9)/P-18:1(9Z)); PC(20:3(5Z,8Z,11Z)-O(14R,15S)/14:0); PC(20:3(5Z,8Z,11Z)-O(14R,15S)/14:1(9Z)); PC(20:3(5Z,8Z,11Z)-O(14R,15S)/15:0); PC(20:3(5Z,8Z,11Z)-O(14R,15S)/16:0); PC(20:3(5Z,8Z,11Z)-O(14R,15S)/16:1(9Z)); PC(20:3(5Z,8Z,11Z)-O(14R,15S)/17:0); PC(20:3(5Z,8Z,11Z)-O(14R,15S)/18:0); PC(20:3(5Z,8Z,11Z)-O(14R,15S)/18:1(11Z)); PC(20:3(5Z,8Z,11Z)-O(14R,15S)/18:1(9Z)); PC(20:3(5Z,8Z,11Z)-O(14R,15S)/18:2(9Z,12Z)); PC(20:3(5Z,8Z,11Z)-O(14R,15S)/18:3(6Z,9Z,12Z)); PC(20:3(5Z,8Z,11Z)-O(14R,15S)/18:3(9Z,12Z,15Z)); PC(20:3(5Z,8Z,11Z)-O(14R,15S)/18:4(6Z,9Z,12Z,15Z)); PC(20:3(5Z,8Z,11Z)-O(14R,15S)/20:0); PC(20:3(5Z,8Z,11Z)-O(14R,15S)/20:1(11Z)); PC(20:3(5Z,8Z,11Z)-O(14R,15S)/20:2(11Z,14Z)); PC(20:3(5Z,8Z,11Z)-O(14R,15S)/20:3(5Z,8Z,11Z)); PC(20:3(5Z,8Z,11Z)-O(14R,15S)/20:3(8Z,11Z,14Z)); PC(20:3(5Z,8Z,11Z)-O(14R,15S)/20:4(5Z,8Z,11Z,14Z))